Valine, leucine, and isoleucine metabolism in Campylobacter jejuni subsp doylei 269 97
Subsystem of AGORA2 Campylobacter jejuni subsp doylei 269 97, a genome-scale metabolic model of Campylobacter jejuni subsp doylei 269 97, version 2.01. It holds 23 reactions and 15 genes.

1. dihydroxy-acid dehydratase (2,3-dihydroxy-3-methylbutanoate) (DHAD1), EC 4.2.1.9
   (R)-2,3-Dihydroxy-3-methylbutanoate → 3-methyl-2-oxobutanoate + H2O  (cytosol)
   Genes: 360109.1.13.peg
   MetaNetX MNXR68691

2. 3-methyl-2-oxobutanoate synthase (3MOBS), EC 2.3.3.13, 4.1.3.12
   3-Carboxy-3-hydroxy-4-methylpentanoate + CoA + H+ ⇌ 3-methyl-2-oxobutanoate + Acetyl-CoA + H2O  (cytosol)
   Genes: 360109.1.2070.peg
   MetaNetX MNXR3135

3. Valine Transaminase (VALTA), EC 2.6.1.42, 2.6.1.6
   2-Oxoglutarate + L-valine ⇌ 3-methyl-2-oxobutanoate + L-glutamate  (cytosol)
   Genes: 360109.1.1687_18.peg
   KEGG R01214; MetaNetX MNXR96230

4. Isoleucine Transaminase (ILETA), EC 2.6.1.42
   2-Oxoglutarate + L-isoleucine ⇌ 3-methyl-2-oxopentanoate + L-glutamate  (cytosol)
   Genes: 360109.1.1687_18.peg
   Rhea 24804; KEGG R02199; MetaNetX MNXR96228

5. 2-oxoisovalerate dehydrogenase (acylating; 3-methyl-2-oxopentanoate) (OIVD3), EC 1.2.1.25
   3-methyl-2-oxopentanoate + CoA + NAD+ → 2-methylbutanoyl-CoA(4-) + CO2 + NADH  (cytosol)
   MetaNetX MNXR79602

6. Leucine Transaminase (LEUTA), EC 2.6.1.42, 2.6.1.6, 2.6.1.67
   2-Oxoglutarate + L-leucine ⇌ 4-methyl-2-oxopentanoate + L-glutamate  (cytosol)
   Genes: 360109.1.1687_18.peg
   Rhea 18324; KEGG R01090; MetaNetX MNXR96229

7. 2-oxoisovalerate dehydrogenase (acylating; 4-methyl-2-oxopentaoate) (OIVD1r), EC 1.2.1.25
   4-methyl-2-oxopentanoate + CoA + NAD+ ⇌ CO2 + Isovaleryl-CoA + NADH  (cytosol)
   MetaNetX MNXR3955

8. (2R,3S)-3-methylmalate:NAD+ oxidoreductase (IPMD2)
   D-erythro-3-Methylmalate + NAD+ → 2-Oxobutanoate + CO2 + NADH  (cytosol)
   Genes: 360109.1.2069.peg

9. (S)-2-Aceto-2-hydroxybutanoate pyruvate-lyase (carboxylating) (ACHBPL), EC 2.2.1.6
   2-Oxobutanoate + Hydroxy ethyl Thiamin diphosphate ⇌ (S)-2-Aceto-2-hydroxybutanoate + Thiamine diphosphate  (cytosol)
   Genes: 360109.1.1096_7.peg or 360109.1.1097_6.peg
   MetaNetX MNXR79679

10. (S)-2-Aceto-2-hydroxybutanoate isomerase (2AHBUTI), EC 1.1.1.86, 5.4.99.3
   (S)-2-Aceto-2-hydroxybutanoate ⇌ (R)-3-Hydroxy-3-methyl-2-oxopentanoate  (cytosol)
   Genes: (WP_011990466.1 or JJD26997_RS06370) or (WP_011990466.1 or JJD26997_RS06370)
   MetaNetX MNXR76597

11. (R)-2,3-Dihydroxy-3-methylpentanoate:NADP+ oxidoreductase (23DHMPO), EC 1.1.1.86
   (R)-2,3-Dihydroxy-3-methylpentanoate + NADP+ ⇌ (R)-3-Hydroxy-3-methyl-2-oxopentanoate + H+ + NADPH  (cytosol)
   Genes: (WP_011990466.1 or JJD26997_RS06370) or (WP_011990466.1 or JJD26997_RS06370)
   MetaNetX MNXR83171

12. ketol-acid reductoisomerase (2-Acetolactate) (KARA2), EC 1.1.1.86
   (S)-2-Aceto-2-hydroxybutanoate + H+ + NADPH ⇌ (R)-2,3-Dihydroxy-3-methylpentanoate + NADP+  (cytosol)
   Genes: 360109.1.1359.peg

13. Dihydroxy-acid dehydratase (2,3-dihydroxy-3-methylpentanoate) (DHAD2), EC 4.2.1.9
   (R)-2,3-Dihydroxy-3-methylpentanoate → 3-methyl-2-oxopentanoate + H2O  (cytosol)
   Genes: 360109.1.13.peg
   MetaNetX MNXR79704

14. pyruvatethiamin diphosphate acetaldehydetransferase (ACLS_a), EC 2.2.1.6
   H+ + Pyruvate + Thiamine diphosphate → CO2 + Hydroxy ethyl Thiamin diphosphate  (cytosol)
   Genes: ((WP_011990272.1 or JJD26997_RS05070) and JJD26997_RS05075) or WP_011990273.1
   MetaNetX MNXR73600

15. 2-Acetolactate pyruvate-lyase (carboxylating) (ACLS_b), EC 2.2.1.6
   (S)-2-Acetolactate + Thiamine diphosphate ⇌ Hydroxy ethyl Thiamin diphosphate + Pyruvate  (cytosol)
   Genes: 360109.1.1096_7.peg or 360109.1.1097_6.peg
   MetaNetX MNXR70454

16. acetolactate synthase (ACLS), EC 2.2.1.6
   H+ + 2 Pyruvate → (S)-2-Acetolactate + CO2  (cytosol)
   Genes: WP_011990273.1
   MetaNetX MNXR68259

17. (S)-2-Acetolactate isomerase (ALACI), EC 5.4.99.3, 1.1.1.86
   (S)-2-Acetolactate ⇌ 2-Oxo-3-hydroxyisovalerate  (cytosol)
   Genes: 360109.1.1359.peg
   MetaNetX MNXR74397

18. ketol-acid reductoisomerase (2,3-dihydroxy-3-methylbutanoate) (KARA3), EC 1.1.1.86
   (R)-2,3-Dihydroxy-3-methylbutanoate + NADP+ ⇌ 2-Oxo-3-hydroxyisovalerate + H+ + NADPH  (cytosol)
   Genes: 360109.1.1359.peg
   MetaNetX MNXR74267

19. ketol-acid reductoisomerase (2,3-dihydroxy-3-methylbutanoate) (KARA1), EC 1.1.1.86
   (R)-2,3-Dihydroxy-3-methylbutanoate + NADP+ ⇌ (S)-2-Acetolactate + H+ + NADPH  (cytosol)
   Genes: 360109.1.1359.peg
   MetaNetX MNXR69294

20. 3-isopropylmalate dehydrogenase (EC 1.1.1.85) (IPMDr)
   3-Carboxy-2-hydroxy-4-methylpentanoate + NAD+ ⇌ 3-Carboxy-4-methyl-2-oxopentanoate + H+ + NADH  (cytosol)
   Genes: 360109.1.2069.peg
   MetaNetX MNXR3132

21. 2-Oxo-4-methyl-3-carboxypentanoate decarboxylation (OMCDC), EC 1.1.1.85
   3-Carboxy-4-methyl-2-oxopentanoate + H+ → 4-methyl-2-oxopentanoate + CO2  (cytosol)
   MetaNetX MNXR3962

22. 3-isopropylmalate dehydratase (IPPMIa), EC 4.2.1.33
   3-Carboxy-2-hydroxy-4-methylpentanoate ⇌ 2-Isopropylmaleate + H2O  (cytosol)
   Genes: 360109.1.2067_16.peg or 360109.1.2068_15.peg
   MetaNetX MNXR3134

23. 2-isopropylmalate hydratase (IPPMIb), EC 4.2.1.33
   2-Isopropylmaleate + H2O ⇌ 3-Carboxy-3-hydroxy-4-methylpentanoate  (cytosol)
   Genes: 360109.1.2067_16.peg or 360109.1.2068_15.peg
   MetaNetX MNXR3133

Genes: WP_011990466.1, JJD26997_RS06370, 360109.1.2070.peg, 360109.1.1096_7.peg, 360109.1.1097_6.peg, WP_011990273.1, WP_011990272.1, JJD26997_RS05070, JJD26997_RS05075, 360109.1.1359.peg, 360109.1.13.peg, 360109.1.1687_18.peg, 360109.1.2069.peg, 360109.1.2067_16.peg, 360109.1.2068_15.peg